One subsystem of AGORA2 Staphylococcus epidermidis UC7032, a genome-scale metabolic model of Staphylococcus epidermidis UC7032, version 2.01: 7 reactions and 16 genes.

1. 3, 4-Dihydroxyphenylethyleneglycol:NAD+ Oxidoreductase, EC 1.1.1.1
   3,4-Dihydroxymandelaldehyde + proton + Nicotinamide adenine dinucleotide - reduced ⇌ 3,4-Dihydroxyphenylethyleneglycol + Nicotinamide adenine dinucleotide  (cytosol)
   Genes: WP_002458223.1 or L086_RS11155 or WP_002500882.1 or L086_RS08700
   Rhea 31150; KEGG R04880; MetaNetX MNXR94833

2. 2-oxo-hept-3-ene-1,7-dioate hydratase, EC 4.2.1.-
   2-Oxohept-3-ene-1,7-dioate + Water → 2,4-Dihydroxyhept-2-enedioate  (cytosol)
   Genes: L086_RS05815
   MetaNetX MNXR83522

3. prephenate dehydrogenase, EC 1.3.1.12
   Nicotinamide adenine dinucleotide + Prephenate → 3-(4-hydroxyphenyl)pyruvate + Carbon dioxide + Nicotinamide adenine dinucleotide - reduced  (cytosol)
   Genes: 1327991.3.653_15.peg
   MetaNetX MNXR4402

4. 4-Hydroxyphenylpyruvate:oxygen oxidoreductase (decarboxylating)
   2 3-(4-hydroxyphenyl)pyruvate + O2 → 2 4-hydroxyphenylacetate + 2 Carbon dioxide  (cytosol)
   Genes: WP_002447089.1

5. Tyrosine Transaminase, EC 2.6.1.1, 2.6.1.5, 2.6.1.57, 2.6.1.9
   2-Oxoglutarate + L-tyrosine ⇌ 3-(4-hydroxyphenyl)pyruvate + L-glutamate  (cytosol)
   Genes: 1327991.3.276_21.peg or 1327991.3.517_17.peg
   KEGG R00734; MetaNetX MNXR105000

6. PrephenateNADP+ oxidoreductase(decarboxylating), EC 1.3.1.13
   Nicotinamide adenine dinucleotide phosphate + Prephenate → 3-(4-hydroxyphenyl)pyruvate + Carbon dioxide + Nicotinamide adenine dinucleotide phosphate - reduced  (cytosol)
   Genes: L086_RS08040 or WP_002457488.1
   MetaNetX MNXR4403

7. ATP:[protein]-L-tyrosine O-phosphotransferase (receptor-type)
   ATP + proton + Protein tyrosine ⇌ Protein Tyrosine Phosphate + ADP  (cytosol)
   Genes: WP_038812332.1 or WP_038812792.1 or WP_038812589.1 or WP_033862627.1 or WP_020362061.1

Subsystem: Tyrosine metabolism